Reactions with no subsystem in Oxalobacter formigenes 2 (metagenomic species pangenome msp_1631) (part 2 of 2)
Subsystem of Gut microbiome atlas model msp_1631, a genome-scale metabolic model of Oxalobacter formigenes 2 (metagenomic species pangenome msp_1631). It holds 381 reactions.

195. murein D,D-carboxypeptidase (murein5px4px4p) (periplasm), EC 3.4.16.4
   H2O + three disacharide linked murein units (pentapeptide crosslinked tetrapeptide (A2pm->D-ala) tetrapeptide corsslinked tetrapeptide (A2pm->D-ala)) (middle of chain) <=> D-Alanine + three disacharide linked murein units (tetrapeptide crosslinked tetrapeptide (A2pm->D-ala) & tetrapeptide corsslinked tetrapeptide (A2pm->D-ala)) (middle of chain)  (cytosol)

196. murein D,D-carboxypeptidase (murein5p5p) (periplasm), EC 3.4.16.4
   H2O + two linked disacharide pentapeptide murein units (uncrosslinked, middle of chain) <=> D-Alanine + two linked disacharide pentapeptide and tetrapeptide murein units (uncrosslinked, middle of chain)  (cytosol)

197. murein D,D-carboxypeptidase (murein5p4p) (periplasm), EC 3.4.16.4
   H2O + two linked disacharide pentapeptide and tetrapeptide murein units (uncrosslinked, middle of chain) <=> D-Alanine + two linked disacharide tetrapeptide murein units (uncrosslinked, middle of chain)  (cytosol)

198. murein D,D-carboxypeptidase (murein5p3p) (periplasm), EC 3.4.16.4
   H2O + two linked disacharide pentapeptide and tripeptide murein units (uncrosslinked, middle of chain) <=> D-Alanine + two linked disacharide tetrapeptide and tripeptide murein units (uncrosslinked, middle of chain)  (cytosol)

199. murein L,D-carboxypeptidase (murein4p4p) (periplasm), EC 3.4.17.13
   H2O + two linked disacharide tetrapeptide murein units (uncrosslinked, middle of chain) <=> D-Alanine + two linked disacharide tetrapeptide and tripeptide murein units (uncrosslinked, middle of chain)  (cytosol)

200. murein L,D-carboxypeptidase (murein4p3p) (periplasm), EC 3.4.17.13
   H2O + two linked disacharide tetrapeptide and tripeptide murein units (uncrosslinked, middle of chain) <=> D-Alanine + two linked disacharide tripeptide murein units (uncrosslinked, middle of chain)  (cytosol)

201. murein D,D-endopeptidase (murein5px4p) (periplasm)
   H2O + two disacharide linked murein units, pentapeptide crosslinked tetrapeptide (A2pm->D-ala) (middle of chain) <=> two linked disacharide pentapeptide and tetrapeptide murein units (uncrosslinked, middle of chain)  (cytosol)

202. FACOAL140(ISO), EC 6.2.1.3
   ATP + CoA + H+ + fa1 => PPi + AMP + fa1coa  (cytosol)

203. FACOAL150(anteiso), EC 6.2.1.3
   ATP + CoA + H+ + fa4 => PPi + AMP + fa4coa  (cytosol)

204. FACOAL150(ISO), EC 6.2.1.3
   ATP + CoA + H+ + fa3 => PPi + AMP + fa3coa  (cytosol)

205. FACOAL160(ISO), EC 6.2.1.3
   ATP + CoA + H+ + fa6 => PPi + AMP + fa6coa  (cytosol)

206. FACOAL170(anteiso), EC 6.2.1.3
   ATP + CoA + H+ + fa12 => PPi + AMP + fa12coa  (cytosol)

207. FACOAL170(ISO), EC 6.2.1.3
   ATP + CoA + H+ + fa11 => PPi + AMP + fa11coa  (cytosol)

208. Chloride:hydrogen-peroxide oxidoreductase, EC 1.11.1.10
   H2O2 + 2 Cl- + 2 RH <=> 2 H2O + 2 RCl  (cytosol)

209. chloride:hydrogen-peroxide oxidoreductase, EC 1.11.1.10
   H2O2 + Cl- + RH <=> 2 H2O + RCl  (cytosol)

210. rxn05778, EC 1.4.1.1, 1.4.1.2, 1.4.1.3, 1.4.1.4, 1.4.1.5, 1.4.1.7, 1.4.1.8, 1.4.1.9, 1.4.1.10, 1.4.1.12, 1.4.1.15, 1.4.1.19, 1.4.1.20
   NADH + NH3 + 2-Oxo acid => H2O + NAD + alpha-Amino acid  (cytosol)

211. rxn05779, EC 1.4.1.1, 1.4.1.2, 1.4.1.3, 1.4.1.4, 1.4.1.5, 1.4.1.7, 1.4.1.8, 1.4.1.9, 1.4.1.10, 1.4.1.12, 1.4.1.15, 1.4.1.19, 1.4.1.20
   NADPH + NH3 + 2-Oxo acid => H2O + NADP + alpha-Amino acid  (cytosol)

212. Aldehyde:NAD+ oxidoreductase, EC 1.2.1.3
   H2O + NAD + RCHO => NADH + Carboxylic acid + 2 H+  (cytosol)

213. Acyl phosphate phosphohydrolase, EC 3.6.1.7
   H2O + Acyl phosphate => Phosphate + Carboxylic acid + 2 H+  (cytosol)

214. 3-Acylpyruvate acylhydrolase, EC 3.7.1.5
   H2O + 3-Acylpyruvate => Pyruvate + Carboxylic acid + H+  (cytosol)

215. Dethiobiotin:sulfur sulfurtransferase, EC 2.8.1.6
   2 S-Adenosyl-L-methionine + S + Dethiobiotin => 2 L-Methionine + BIOT + 2 5'-Deoxyadenosine  (cytosol)

216. L-Histidinal:NAD+ oxidoreductase, EC 1.1.1.23
   2 NADH + H+ + L-Histidine => H2O + 2 NAD + L-Histidinal  (cytosol)

217. 2-Lysophosphatidylcholine acylhydrolase, EC 3.1.1.5
   2 H2O + Lecithin => 2 Carboxylic acid + 2 H+ + Glycerophosphocholine  (cytosol)

218. NADH:ubiquinone oxidoreductase, EC 1.6.5.3
   NADH + H+ + Q => NAD + QH2  (cytosol)

219. Electron-transferring-flavoprotein:ubiquinone oxidoreductase, EC 1.5.5.1
   Q + Reduced electron-transferring flavoprotein <=> QH2 + Electron-transferring flavoprotein  (cytosol)

220. Protein-tyrosine-phosphate phosphohydrolase, EC 3.1.3.48
   H2O + Protein tyrosine phosphate => Phosphate + H+ + Protein tyrosine  (cytosol)

221. Protein glutamine amidohydrolase, EC 3.5.1.44
   H2O + Protein glutamine => NH3 + Protein glutamate  (cytosol)

222. S-Adenosyl-L-methionine:protein-L-glutamate O-methyltransferase, EC 2.1.1.80
   S-Adenosyl-L-methionine + Protein glutamate => S-Adenosyl-homocysteine + Protein glutamate methyl ester  (cytosol)

223. uroporphyrinogen methyltransferase, EC 2.1.1.107
   2 S-Adenosyl-L-methionine + UroporphyrinogenIII <=> 2 S-Adenosyl-homocysteine + 4 H+ + Sirohydrochlorin  (cytosol)

224. sirohydrochlorin ferrochelatase
   Fe2+ + Sirohydrochlorin <=> 2 H+ + Siroheme  (cytosol)

225. Protein-L-glutamate-O4-methyl-ester acylhydrolase, EC 3.1.1.61
   H2O + Protein glutamate methyl ester <=> H+ + Methanol + Protein glutamate  (cytosol)

226. rxn06285, EC 2.1.1.72
   S-Adenosyl-L-methionine + DNA adenine => S-Adenosyl-homocysteine + H+ + DNA 6-methylaminopurine  (cytosol)

227. (3R)-3-Hydroxyacyl-CoA hydro-lyase, EC 4.2.1.17
   (R)-3-Hydroxyacyl-CoA <=> H2O + cis-2,3-Dehydroacyl-CoA  (cytosol)

228. S-Adenosyl-L-methionine:unsaturated-phospholipid methyltransferase, EC 2.1.1.79
   S-Adenosyl-L-methionine + Phospholipid olefinic fatty acid => S-Adenosyl-homocysteine + H+ + Phospholipid cyclopropane fatty acid  (cytosol)

229. ATP:[L-glutamate:ammonia ligase (ADP-forming)] adenylyltransferase, EC 2.7.7.42
   ATP + [L-Glutamate:ammonia ligase (ADP-forming)] => PPi + Adenylyl-[L-glutamate:ammonia ligase (ADP-forming)]  (cytosol)

230. 5,10-Methylenetetrahydrofolate:tRNA-UpsiC, EC 2.1.1.74
   5-10-Methylenetetrahydrofolate + FADH2 + tRNA UpsiC => FAD + Tetrahydrofolate + tRNA TpsiC  (cytosol)

231. tRNA-guanine:queuine tRNA-ribosyltransferase, EC 2.4.2.29
   Base Q + tRNA guanine => H+ + Guanine + tRNA queuine  (cytosol)

232. (S)-2-haloacid halidohydrolase, EC 3.8.1.2, 3.8.1.10
   H2O + (S)-2-Haloacid <=> 2 H+ + Halide + (R)-2-Hydroxyacid  (cytosol)

233. S-(2-Hydroxyacyl)glutathione hydrolase, EC 3.1.2.6
   H2O + S-(2-Hydroxyacyl)glutathione => GSH + 2-Hydroxy carboxylate  (cytosol)

234. (5-Glutamyl)-peptide:amino-acid 5-glutamyltransferase, EC 2.3.2.2
   H+ + Amino acid + (5-L-Glutamyl)-peptide <=> Peptide + 5-L-Glutamyl amino acid  (cytosol)

235. (5-Glutamyl)-peptide:amino-acid 5-glutamyltransferase, EC 2.3.2.2
   H+ + Se-Methylselenocysteine + (5-L-Glutamyl)-peptide <=> 5-L-Glutamyl-Se-methylselenocysteine + Peptide  (cytosol)

236. S-Adenosyl-L-methionine:protein-L-isoaspartate O-methyltransferase, EC 2.1.1.77
   S-Adenosyl-L-methionine + Protein L-isoaspartate => S-Adenosyl-homocysteine + Protein L-isoaspartate methyl ester  (cytosol)

237. Aminoacyl-tRNA aminoacylhydrolase, EC 3.1.1.29
   H2O + N-Substituted aminoacyl-tRNA => H+ + tRNA + N-Substituted amino acid  (cytosol)

238. D-Galactosyl-N-acetyl-D-galactosaminyl-(N-acetylneuraminyl)-D-, EC 3.2.1.23
   H2O + GM1 => Galactose + GM2  (cytosol)

239. Formyl-L-methionyl peptide amidohydrolase, EC 3.5.1.88
   H2O + Formyl-L-methionyl peptide <=> Formate + H+ + Methionyl peptide  (cytosol)

240. rxn07056, EC 3.5.1.1, 3.5.1.2, 3.5.1.3, 3.5.1.4, 3.5.1.5, 3.5.1.6, 3.5.1.12, 3.5.1.19, 3.5.1.20, 3.5.1.29, 3.5.1.30, 3.5.1.35, 3.5.1.38, 3.5.1.42, 3.5.1.43, 3.5.1.44
   H2O + Amide => NH3 + Carboxylic acid  (cytosol)

241. rxn07846, EC 4.6.1.-
   2 GTP <=> 2 PPi + cdiGMP  (cytosol)

242. 3-oxoacyl-[acyl-carrier-protein] reductase (n-C12:1), EC 1.1.1.100
   NADPH + H+ + 3-oxo-cis-dodec-5-enoyl-[acyl-carrier protein] => NADP + (R)-3-hydroxy-cis-dodec-5-enoyl-[acyl-carrier protein]  (cytosol)

243. 3-oxoacyl-[acyl-carrier-protein] reductase (n-C14:1), EC 1.1.1.100
   NADPH + H+ + 3-oxo-cis-myristol-7-eoyl-[acyl-carrier protein] => NADP + (R)-3-hydroxy-cis-myristol-7-eoyl-[acyl-carrier protein]  (cytosol)

244. 3-oxoacyl-[acyl-carrier-protein] reductase (n-C16:1), EC 1.1.1.100
   NADPH + H+ + 3-oxo-cis-palm-9-eoyl-[acyl-carrier protein] => NADP + (R)-3-hydroxy-cis-palm-9-eoyl-[acyl-carrier protein]  (cytosol)

245. 3-oxoacyl-[acyl-carrier-protein] reductase (n-C18:0), EC 1.1.1.100
   NADPH + H+ + 3-Oxooctadecanoyl-[acyl-carrier protein] => NADP + R-3-Hydroxyoctadecanoyl-acyl-carrierprotein-  (cytosol)

246. 3-oxoacyl-[acyl-carrier-protein] reductase (n-C18:1), EC 1.1.1.100
   NADPH + H+ + 3-oxo-cis-vacc-11-enoyl-[acyl-carrier protein] => NADP + (R)-3-hydroxy-cis-vacc-11-enoyl-[acyl-carrier protein]  (cytosol)

247. 3-oxoacyl-[acyl-carrier-protein] reductase (n-C4:0), EC 1.1.1.100
   NADPH + H+ + Acetoacetyl-ACP => NADP + (R)-3-Hydroxyacyl-[acyl-carrier protein]  (cytosol)

248. 4-amino-2-methyl-5-phosphomethylpyrimidine synthetase
   H2O + NAD + AIR => NADH + 2 Formate + 4 H+ + 4-Amino-5-phosphomethyl-2-methylpyrimidine  (cytosol)

249. aminopeptidase (pro-gly), EC 3.4.11.2
   H2O + L-Prolinylglycine <=> Glycine + L-Proline  (cytosol)

250. Biotin synthase, EC 2.8.1.6
   S-Adenosyl-L-methionine + S + Dethiobiotin => L-Methionine + H+ + BIOT + 5'-Deoxyadenosine  (cytosol)

251. 3-hydroxyacyl-CoA dehydratase (3-hydroxyoctadecanoyl-CoA), EC 4.2.1.17
   H2O + (2E)-Octadecenoyl-CoA => (S)-3-Hydroxyoctadecanoyl-CoA  (cytosol)

252. fatty-acid-CoA ligase (decanoate transport via vectoral Co-A coupling), EC 6.2.1.3
   ATP + CoA + H+ + Decanoate => PPi + AMP + Decanoyl-CoA  (cytosol)

253. fatty-acid-CoA ligase (hexanoate transport via vectoral Co-A coupling), EC 6.2.1.3
   ATP + CoA + H+ + Hexanoate => PPi + AMP + Hexanoyl-CoA  (cytosol)

254. fatty-acid-CoA ligase (octanoate transport via vectoral Co-A coupling), EC 6.2.1.3
   ATP + CoA + H+ + octanoate => PPi + AMP + Octanoyl-CoA  (cytosol)

255. Glycerophosphodiester phosphodiesterase (Glycerophosphoserine), EC 3.1.4.46
   H2O + Glycerophosphoserine => L-Serine + Glycerol-3-phosphate  (cytosol)

256. Lysophospholipase L1 (2-acylglycerophosphoethanolamine, n-C12:0) (periplasm), EC 3.1.1.5
   H2O + 1-Acyl-sn-glycero-3-phosphoethanolamine dodecanoyl => H+ + Glycerophosphoethanolamine + ddca  (cytosol)

257. Lysophospholipase L1 (2-acylglycerophosphoethanolamine, n-C14:0) (periplasm), EC 3.1.1.5
   H2O + 1-Acyl-sn-glycero-3-phosphoethanolamine tetradecanoyl => H+ + Glycerophosphoethanolamine + Myristic acid  (cytosol)

258. Lysophospholipase L1 (2-acylglycerophosphoethanolamine, n-C14:1) (periplasm), EC 3.1.1.5
   H2O + 1-Acyl-sn-glycero-3-phosphoethanolamine tetradec-7-enoyl => H+ + Glycerophosphoethanolamine + tetradecenoate  (cytosol)

259. Lysophospholipase L1 (2-acylglycerophosphoethanolamine, n-C16:0) (periplasm), EC 3.1.1.5
   H2O + 1-Acyl-sn-glycero-3-phosphoethanolamine hexadecanoyl => H+ + Palmitate + Glycerophosphoethanolamine  (cytosol)

260. Lysophospholipase L1 (2-acylglycerophosphoethanolamine, n-C16:1) (periplasm), EC 3.1.1.5
   H2O + 1-Acyl-sn-glycero-3-phosphoethanolamine hexadec-9-enoyl => H+ + Glycerophosphoethanolamine + hexadecenoate  (cytosol)

261. Lysophospholipase L1 (2-acylglycerophosphoethanolamine, n-C18:0) (periplasm), EC 3.1.1.5
   H2O + H+ + L-2-Lysophosphatidylethanolamine => Glycerophosphoethanolamine + ocdca  (cytosol)

262. Lysophospholipase L1 (2-acylglycerophosphoethanolamine, n-C18:1) (periplasm), EC 3.1.1.5
   H2O + L-2-Lysophosphatidylethanolamine => H+ + Glycerophosphoethanolamine + octadecenoate  (cytosol)

263. Lysophospholipase L1 (2-acylglycerophosphoglycerol, n-C12:0) (periplasm), EC 3.1.1.5
   H2O + 1-Acyl-sn-glycero-3-phosphoglycerol dodecanoyl => H+ + ddca + Glycerophosphoglycerol  (cytosol)

264. Glycerophosphodiester phosphodiesterase (Glycerophosphoglycerol), EC 3.1.4.46
   H2O + Glycerophosphoglycerol => Glycerol-3-phosphate + Glycerol  (cytosol)

265. Lysophospholipase L1 (2-acylglycerophosphoglycerol, n-C14:0) (periplasm), EC 3.1.1.5
   H2O + 1-Acyl-sn-glycero-3-phosphoglycerol tetradecanoyl => H+ + Glycerophosphoglycerol + Myristic acid  (cytosol)

266. Lysophospholipase L1 (2-acylglycerophosphoglycerol, n-C14:1) (periplasm), EC 3.1.1.5
   H2O + 1-Acyl-sn-glycero-3-phosphoglycerol tetradec-7-enoyl => H+ + Glycerophosphoglycerol + tetradecenoate  (cytosol)

267. Lysophospholipase L1 (2-acylglycerophosphoglycerol, n-C16:0) (periplasm), EC 3.1.1.5
   H2O + 1-Acyl-sn-glycero-3-phosphoglycerol hexadecanoyl => H+ + Palmitate + Glycerophosphoglycerol  (cytosol)

268. Lysophospholipase L1 (2-acylglycerophosphoglycerol, n-C16:1) (periplasm), EC 3.1.1.5
   H2O + 1-Acyl-sn-glycero-3-phosphoglycerol hexadec-9-enoyl => H+ + Glycerophosphoglycerol + hexadecenoate  (cytosol)

269. Lysophospholipase L1 (2-acylglycerophosphoglycerol, n-C18:0) (periplasm), EC 3.1.1.5
   H2O + 1-Acyl-sn-glycero-3-phosphoglycerol octadecanoyl => H+ + ocdca + Glycerophosphoglycerol  (cytosol)

270. Lysophospholipase L1 (2-acylglycerophosphoglycerol, n-C18:1) (periplasm), EC 3.1.1.5
   H2O + 1-Acyl-sn-glycero-3-phosphoglycerol octadec-11-enoyl => H+ + Glycerophosphoglycerol + octadecenoate  (cytosol)

271. Lysophospholipase L2 (2-acylglycerophosphotidate, n-C12:0), EC 3.1.1.5
   H2O + 2-dodecanoyl-sn-glycerol 3-phosphate => H+ + Glycerol-3-phosphate + ddca  (cytosol)

272. Lysophospholipase L2 (2-acylglycerophosphotidate, n-C14:0), EC 3.1.1.5
   H2O + 2-tetradecanoyl-sn-glycerol 3-phosphate => H+ + Glycerol-3-phosphate + Myristic acid  (cytosol)

273. Lysophospholipase L2 (2-acylglycerophosphotidate, n-C14:1), EC 3.1.1.5
   H2O + 2-tetradec-7-enoyl-sn-glycerol 3-phosphate => H+ + Glycerol-3-phosphate + tetradecenoate  (cytosol)

274. Lysophospholipase L2 (2-acylglycerophosphotidate, n-C16:0), EC 3.1.1.5
   H2O + 2-hexadecanoyl-sn-glycerol 3-phosphate => H+ + Glycerol-3-phosphate + Palmitate  (cytosol)

275. Lysophospholipase L2 (2-acylglycerophosphotidate, n-C16:1), EC 3.1.1.5
   H2O + 2-hexadec-9-enoyl-sn-glycerol 3-phosphate => H+ + Glycerol-3-phosphate + hexadecenoate  (cytosol)

276. Lysophospholipase L2 (2-acylglycerophosphotidate, n-C18:0), EC 3.1.1.5
   H2O + 2-octadecanoyl-sn-glycerol 3-phosphate => H+ + Glycerol-3-phosphate + ocdca  (cytosol)

277. Lysophospholipase L2 (2-acylglycerophosphotidate, n-C18:1), EC 3.1.1.5
   H2O + 2-octadec-11-enoyl-sn-glycerol 3-phosphate => H+ + Glycerol-3-phosphate + octadecenoate  (cytosol)

278. Lysophospholipase L2 (2-acylglycerophosphoethanolamine, n-C12:0), EC 3.1.1.5
   H2O + 2-Acyl-sn-glycero-3-phosphoethanolamine dodecanoyl => H+ + Glycerophosphoethanolamine + ddca  (cytosol)

279. Lysophospholipase L2 (2-acylglycerophosphoethanolamine, n-C14:0), EC 3.1.1.5
   H2O + 2-Acyl-sn-glycero-3-phosphoethanolamine tetradecanoyl => H+ + Glycerophosphoethanolamine + Myristic acid  (cytosol)

280. Lysophospholipase L2 (2-acylglycerophosphoethanolamine, n-C14:1), EC 3.1.1.5
   H2O + 2-Acyl-sn-glycero-3-phosphoethanolamine tetradec-7-enoyl => H+ + Glycerophosphoethanolamine + tetradecenoate  (cytosol)

281. Lysophospholipase L2 (2-acylglycerophosphoethanolamine, n-C16:0), EC 3.1.1.5
   H2O + 2-Acyl-sn-glycero-3-phosphoethanolamine (n-C16:0) => H+ + Palmitate + Glycerophosphoethanolamine  (cytosol)

282. Lysophospholipase L2 (2-acylglycerophosphoethanolamine, n-C16:1), EC 3.1.1.5
   H2O + 2-Acyl-sn-glycero-3-phosphoethanolamine hexadec-9-enoyl => H+ + Glycerophosphoethanolamine + hexadecenoate  (cytosol)

283. Lysophospholipase L2 (2-acylglycerophosphoethanolamine, n-C18:0), EC 3.1.1.5
   H2O + 2-Acyl-sn-glycero-3-phosphoethanolamine (n-C18:0) => H+ + Glycerophosphoethanolamine + ocdca  (cytosol)

284. Lysophospholipase L2 (2-acylglycerophosphoethanolamine, n-C18:1), EC 3.1.1.5
   H2O + 2-Acyl-sn-glycero-3-phosphoethanolamine octadec-11-enoyl => H+ + Glycerophosphoethanolamine + octadecenoate  (cytosol)

285. Lysophospholipase L2 (2-acylglycerophosphoglycerol, n-C12:0), EC 3.1.1.5
   H2O + 2-Acyl-sn-glycero-3-phosphoglycerol dodecanoyl => H+ + ddca + Glycerophosphoglycerol  (cytosol)

286. Lysophospholipase L2 (2-acylglycerophosphoglycerol, n-C14:0), EC 3.1.1.5
   H2O + 2-Acyl-sn-glycero-3-phosphoglycerol tetradecanoyl => H+ + Glycerophosphoglycerol + Myristic acid  (cytosol)

287. Lysophospholipase L2 (2-acylglycerophosphoglycerol, n-C14:1), EC 3.1.1.5
   H2O + 2-Acyl-sn-glycero-3-phosphoglycerol tetradec-7-enoyl => H+ + Glycerophosphoglycerol + tetradecenoate  (cytosol)

288. Lysophospholipase L2 (2-acylglycerophosphoglycerol, n-C16:0), EC 3.1.1.5
   H2O + 2-Acyl-sn-glycero-3-phosphoglycerol hexadecanoyl => H+ + Palmitate + Glycerophosphoglycerol  (cytosol)

289. Lysophospholipase L2 (2-acylglycerophosphoglycerol, n-C16:1), EC 3.1.1.5
   H2O + 2-Acyl-sn-glycero-3-phosphoglycerol hexadec-9-enoyl => H+ + Glycerophosphoglycerol + hexadecenoate  (cytosol)

290. Lysophospholipase L2 (2-acylglycerophosphoglycerol, n-C18:0), EC 3.1.1.5
   H2O + 2-Acyl-sn-glycero-3-phosphoglycerol octadecanoyl => H+ + ocdca + Glycerophosphoglycerol  (cytosol)

291. Lysophospholipase L2 (2-acylglycerophosphoglycerol, n-C18:1), EC 3.1.1.5
   H2O + 2-Acyl-sn-glycero-3-phosphoglycerol octadec-11-enoyl => H+ + Glycerophosphoglycerol + octadecenoate  (cytosol)

292. Lysyl-tRNA synthetase, EC 6.1.1.6
   ATP + L-Lysine + H+ + tRNA(Lys) => PPi + AMP + L-Lysine-tRNA (Lys)  (cytosol)

293. murein L,D-carboxypeptidase (murein5px4p) (periplasm), EC 3.4.17.13
   H2O + two disacharide linked murein units, pentapeptide crosslinked tetrapeptide (A2pm->D-ala) (middle of chain) <=> Ala-Ala + two disacharide linked murein units, tripeptide crosslinked tetrapeptide (A2pm->D-ala) (middle of chain)  (cytosol)

294. murein L,D-carboxypeptidase (murein5p5p) (periplasm), EC 3.4.17.13
   H2O + two linked disacharide pentapeptide murein units (uncrosslinked, middle of chain) <=> Ala-Ala + two linked disacharide pentapeptide and tripeptide murein units (uncrosslinked, middle of chain)  (cytosol)

295. murein L,D-carboxypeptidase (murein5px3p) (periplasm), EC 3.4.17.13
   H2O + two disacharide linked murein units, pentapeptide corsslinked tripeptide (A2pm->A2pm) (middle of chain) <=> Ala-Ala + two disacharide linked murein units, tripeptide crosslinked tripeptide (A2pm->A2pm) (middle of chain)  (cytosol)

296. Nucleoside triphosphate tripolyhydrolase, EC 3.1.5.1
   H2O + GTP => H+ + Guanosine + Triphosphate  (cytosol)

297. phosphatidylglycerol phosphate phosphatase (n-C14:0), EC 3.1.3.27
   H2O + Phosphatidylglycerophosphate didodecanoyl => Phosphate + H+ + Phosphatidylglycerol didodecanoyl  (cytosol)

298. phosphatidylglycerol phosphate phosphatase (n-C14:0), EC 3.1.3.27
   H2O + Phosphatidylglycerophosphate ditetradecanoyl => Phosphate + H+ + Phosphatidylglycerol ditetradecanoyl  (cytosol)

299. phosphatidylglycerol phosphate phosphatase (n-C14:1), EC 3.1.3.27
   H2O + Phosphatidylglycerophosphate ditetradec-7-enoyl => Phosphate + H+ + Phosphatidylglycerol ditetradec-7-enoyl  (cytosol)

300. phosphatidylglycerol phosphate phosphatase (n-C16:0), EC 3.1.3.27
   H2O + Phosphatidylglycerophosphate dihexadecanoyl => Phosphate + H+ + Phosphatidylglycerol dihexadecanoyl  (cytosol)

301. phosphatidylglycerol phosphate phosphatase (n-C16:1), EC 3.1.3.27
   H2O + Phosphatidylglycerophosphate dihexadec-9-enoyl => Phosphate + H+ + Phosphatidylglycerol dihexadec-9-enoyl  (cytosol)

302. cyclopropane fatty acid synthase (Phosphatidylglycerol, n-C16:0), EC 2.1.1.79
   2 S-Adenosyl-L-methionine + Phosphatidylglycerol dihexadec-9-enoyl => 2 S-Adenosyl-homocysteine + 2 H+ + cyclopropane phosphatidylglycerol dihexadec-9,10-cyclo-anoyl  (cytosol)

303. phosphatidylglycerol phosphate phosphatase (n-C18:0), EC 3.1.3.27
   H2O + Phosphatidylglycerophosphate dioctadecanoyl => Phosphate + H+ + Phosphatidylglycerol dioctadecanoyl  (cytosol)

304. phosphatidylglycerol phosphate phosphatase (n-C18:1), EC 3.1.3.27
   H2O + Phosphatidylglycerophosphate dioctadec-11-enoyl => Phosphate + H+ + Phosphatidylglycerol dioctadec-11-enoyl  (cytosol)

305. cyclopropane fatty acid synthase (Phosphatidylglycerol, n-C18:0), EC 2.1.1.79
   2 S-Adenosyl-L-methionine + Phosphatidylglycerol dioctadec-11-enoyl => 2 S-Adenosyl-homocysteine + 2 H+ + cyclopropane phosphatidylglycerol dioctadec-11,12-cyclo-anoyl  (cytosol)

306. polyphosphate kinase, EC 2.7.4.1
   ATP + Phosphate + H+ <=> ADP + PPi  (cytosol)

307. Phosphatidylserine decarboxylase (n-C12:0), EC 4.1.1.65
   2 H+ + phosphatidylserine didodecanoyl <=> CO2 + phosphatidylethanolamine didodecanoyl  (cytosol)

308. Phosphatidylserine decarboxylase (n-C14:0), EC 4.1.1.65
   2 H+ + phosphatidylserine ditetradecanoyl <=> CO2 + phosphatidylethanolamine ditetradecanoyl  (cytosol)

309. Phosphatidylserine decarboxylase (n-C14:1), EC 4.1.1.65
   2 H+ + phosphatidylserine ditetradec-7-enoyl <=> CO2 + phosphatidylethanolamine ditetradec-7-enoyl  (cytosol)

310. Phosphatidylserine decarboxylase (n-C16:0), EC 4.1.1.65
   2 H+ + phosphatidylserine dihexadecanoyl <=> CO2 + phosphatidylethanolamine dihexadecanoyl  (cytosol)

311. Phosphatidylserine decarboxylase (n-C16:1), EC 4.1.1.65
   2 H+ + phosphatidylserine dihexadec-9-enoyl <=> CO2 + phosphatidylethanolamine dihexadec-9enoyl  (cytosol)

312. cyclopropane fatty acid synthase (Phosphatidylethanolamine, n-C16:0), EC 2.1.1.79
   2 S-Adenosyl-L-methionine + phosphatidylethanolamine dihexadec-9enoyl => 2 S-Adenosyl-homocysteine + 3 H+ + cyclopropane phosphatidylethanolamine dihexadec-9,10-cyclo-anoyl  (cytosol)

313. Phosphatidylserine decarboxylase (n-C18:0), EC 4.1.1.65
   2 H+ + phosphatidylserine dioctadecanoyl <=> CO2 + phosphatidylethanolamine dioctadecanoyl  (cytosol)

314. Phosphatidylserine decarboxylase (n-C18:1), EC 4.1.1.65
   2 H+ + phosphatidylserine dioctadec-11-enoyl <=> CO2 + phosphatidylethanolamine dioctadec-11-enoyl  (cytosol)

315. cyclopropane fatty acid synthase (Phosphatidylethanolamine, n-C18:0), EC 2.1.1.79
   2 S-Adenosyl-L-methionine + phosphatidylethanolamine dioctadec-11-enoyl => 2 S-Adenosyl-homocysteine + 3 H+ + cyclopropane phosphatidylethanolamine dioctadec-11,12-cyclo-anoyl  (cytosol)

316. 1,4-alpha-glucan branching enzyme, EC 2.4.1.18
   Amylose <=> Glycogen  (cytosol)

317. cpd00155 phosphorylase, EC 2.4.1.1
   Phosphate + H+ + Glycogen <=> Glucose-1-phosphate + glycogen(n-1)  (cytosol)

318. glycogen phosphorylase, EC 2.4.1.1
   Phosphate + H+ + branching glycogen <=> Glucose-1-phosphate + glycogen(n-1)branch  (cytosol)

319. glycogen synthase (ADPGlc), EC 2.4.1.21
   ADPglucose + glycogen(n-1) <=> ADP + Glycogen  (cytosol)

320. 1,4-alpha-glucan branching enzyme (glycogen -> bglycogen), EC 2.4.1.18
   Glycogen <=> branching glycogen  (cytosol)

321. glutamate-5-semialdehyde dehydrogenase, EC 1.2.1.41
   NADH + L-Glutamyl 5-phosphate <=> NAD + Phosphate + L-Glutamate5-semialdehyde  (cytosol)

322. fatty-acid--CoA ligase (n-C26:0), peroxisomal, EC 6.2.1.3
   ATP + CoA + H+ + hexacosanoate => PPi + AMP + Hexacosanoyl-CoA  (cytosol)

323. fatty-acid--CoA ligase (n-C24:0), peroxisomal, EC 6.2.1.3
   ATP + CoA + H+ + tetracosanoate => PPi + AMP + Lignoceroyl-CoA  (cytosol)

324. fatty-acid--CoA ligase (octadecynoate), EC 6.2.1.3
   ATP + CoA + H+ + octadecynoate => PPi + AMP + Octadecynoyl-CoA  (cytosol)

325. 3-hydroxyacyl-CoA dehydratase (3-hydroxyhexacosyl-CoA), peroxisomal, EC 4.2.1.17
   H2O + trans-Hexacos-2-enoyl-CoA <=> (S)-3-Hydroxyhexacosyl-CoA  (cytosol)

326. biotin synthase, EC 2.8.1.6
   S + Dethiobiotin => 2 H+ + BIOT  (cytosol)

327. cytosine 5-methyltransferase, EC 2.1.1.37
   S-Adenosyl-L-methionine + Cytosine => S-Adenosyl-homocysteine + H+ + 5-Methylcytosine  (cytosol)

328. dihydroxy-acid dehydratase (2,3-dihydroxy-3-methylpentanoate), EC 4.2.1.9
   2,3-Dihydroxy-3-methylvalerate => H2O + (R)-2-Oxo-3-methylpentanoate  (cytosol)

329. fatty-acid--CoA ligase (Iso-C16:1), EC 6.2.1.3
   ATP + CoA + Fatty acid (Iso-C16:1) => PPi + AMP + Iso-C16:1 CoA  (cytosol)

330. fatty-acid--CoA ligase (anteiso-C17:1), EC 6.2.1.3
   ATP + CoA + Fatty acid (Anteiso-C17:1) => PPi + AMP + Anteiso-C17:1 CoA  (cytosol)

331. fatty-acid--CoA ligase (Iso-C17:1), EC 6.2.1.3
   ATP + CoA + Fatty acid (Iso-C17:1) => PPi + AMP + Iso-C17:1 CoA  (cytosol)

332. NAD kinase (GTP), EC 2.7.1.23
   NAD + GTP => NADP + GDP  (cytosol)

333. NAD kinase (dGTP), EC 2.7.1.23
   NAD + dGTP => NADP + dGDP  (cytosol)

334. NAD kinase (dTTP), EC 2.7.1.23
   NAD + TTP => NADP + dTDP  (cytosol)

335. Phosphatidylglycerol phosphate phosphatase (Ecoli), EC 3.1.3.27
   H2O + Phosphatidylglycerophosphate => Phosphate + H+ + Phospatidylglycerol (Ecoli)  (cytosol)

336. Phosphatidylserine decarboxylase (Ecoli), EC 4.1.1.65
   H+ + phosphatidylserine (Ecoli) => CO2 + Phosphatidylethanolamine (Ecoli)  (cytosol)

337. Teichoic acid (unsubstituted) export, EC 3.6.3.40
   Prenol-45n teichoic acid + Peptidoglycan polymer (n-1 subunits) => Undecaprenylphosphate + glycerol teichoic acid (n=45), linked, unsubstituted  (cytosol)

338. UDPMurAc(oyl-L-Ala-D-gamma-Glu-L-Lys-D-Ala-D-Ala):undecaprenyl-, EC 2.7.8.13
   Undecaprenylphosphate + UDP-N-acetylmuramoyl-L-alanyl-D-glutamyl-L-lysyl-D-alanyl-D-alanine <=> UMP + N-acetylmuramoyl-L-alanyl-D-glutamyl-L-lysyl-D-alanyl-D-alanine-diphosphoundecaprenol  (cytosol)

339. UDP-N-acetylglucosamine-N-acetylmuramyl-(pentapeptide)pyrophosphoryl-undecaprenol N-acetylglucosamine transferase, EC 2.4.1.227
   UDP-N-acetylglucosamine + N-acetylmuramoyl-L-alanyl-D-glutamyl-L-lysyl-D-alanyl-D-alanine-diphosphoundecaprenol <=> UDP + Undecaprenyl-diphospho-N-acetylmuramoyl-(N-acetylglucosamine)-L-alanyl-D-glutamyl-L-lysyl-D-alanyl-D-alanine  (cytosol)

340. Undecaprenyl-diphospho-N-acetylmuramoyl-(N-acetylglucosamine)-, EC 6.3.1.2
   ATP + NH3 + Undecaprenyl-diphospho-N-acetylmuramoyl-(N-acetylglucosamine)-L-alanyl-D-glutamyl-L-lysyl-D-alanyl-D-alanine => ADP + Phosphate + H+ + Undecaprenyl-diphospho-N-acetylmuramoyl-(N-acetylglucosamine)-L-alanyl-D-glutaminyl-L-lysyl-D-alanyl-D-alanine  (cytosol)

341. Teichoic acid (D-alanine substituted) export, EC 3.6.3.40
   Prenol-45n teichoic acid-alanine substituted + Peptidoglycan polymer (n-1 subunits) => Undecaprenylphosphate + glycerol teichoic acid (n=45), linked, D-ala substituted  (cytosol)

342. isoheptadecanoyl-phosphatidylserine decarboxylase, EC 4.1.1.65
   CO2 + Diisoheptadecanoylphosphatidylethanolamine => 2 H+ + Diisoheptadecanoylphosphatidylserine  (cytosol)

343. anteisoheptadecanoyl-phosphatidylserine decarboxylase, EC 4.1.1.65
   CO2 + Dianteisoheptadecanoylphosphatidylethanolamine => 2 H+ + Dianteisoheptadecanoylphosphatidylserine  (cytosol)

344. isotetradecanoyl-phosphatidylserine decarboxylase, EC 4.1.1.65
   CO2 + Diisotetradecanoylphosphatidylethanolamine => 2 H+ + Diisotetradecanoylphosphatidylserine  (cytosol)

345. isopentadecanoyl-phosphatidylserine decarboxylase, EC 4.1.1.65
   CO2 + Diisopentadecanoylphosphatidylethanolamine => 2 H+ + Diisopentadecanoylphosphatidylserine  (cytosol)

346. anteisopentadecanoyl-phosphatidylserine decarboxylase, EC 4.1.1.65
   CO2 + Dianteisopentadecanoylphosphatidylethanolamine => 2 H+ + Dianteisopentadecanoylphosphatidylserine  (cytosol)

347. isohexadecanoyl-phosphatidylserine decarboxylase, EC 4.1.1.65
   CO2 + Diisohexadecanoylphosphatidylethanolamine => 2 H+ + Diisohexadecanoylphosphatidylserine  (cytosol)

348. isoheptadecanoyl-Phosphatidylglycerophosphate phosphohydrolase, EC 3.1.3.27
   H2O + Diisoheptadecanoylphosphatidylglycerophosphate => Phosphate + H+ + Diisoheptadecanoylphosphatidylglycerol  (cytosol)

349. anteisoheptadecanoyl-Phosphatidylglycerophosphate phosphohydrolase, EC 3.1.3.27
   H2O + Dianteisoheptadecanoylphosphatidylglycerophosphate => Phosphate + H+ + Dianteisoheptadecanoylphosphatidylglycerol  (cytosol)

350. isotetradecanoyl-Phosphatidylglycerophosphate phosphohydrolase, EC 3.1.3.27
   H2O + Diisotetradecanoylphosphatidylglycerophosphate => Phosphate + H+ + Diisotetradecanoylphosphatidylglycerol  (cytosol)

351. isopentadecanoyl-Phosphatidylglycerophosphate phosphohydrolase, EC 3.1.3.27
   H2O + Diisopentadecanoylphosphatidylglycerophosphate => Phosphate + H+ + Diisopentadecanoylphosphatidylglycerol  (cytosol)

352. anteisopentadecanoyl-Phosphatidylglycerophosphate phosphohydrolase, EC 3.1.3.27
   H2O + Dianteisopentadecanoylphosphatidylglycerophosphate => Phosphate + H+ + Dianteisopentadecanoylphosphatidylglycerol  (cytosol)

353. isohexadecanoyl-Phosphatidylglycerophosphate phosphohydrolase, EC 3.1.3.27
   H2O + Diisohexadecanoylphosphatidylglycerophosphate => Phosphate + H+ + Diisohexadecanoylphosphatidylglycerol  (cytosol)

354. fatty-acid--CoA ligase (Iso-C14:0), EC 6.2.1.3
   ATP + CoA + H+ + fa1 => PPi + AMP + Iso-C14:0 CoA  (cytosol)

355. fatty-acid--CoA ligase (anteiso-C15:0), EC 6.2.1.3
   ATP + CoA + H+ + fa4 => PPi + AMP + Anteiso-C15:0 CoA  (cytosol)

356. fatty-acid--CoA ligase (Iso-C15:0), EC 6.2.1.3
   ATP + CoA + H+ + fa3 => PPi + AMP + Iso-C15:0 CoA  (cytosol)

357. fatty-acid--CoA ligase (Iso-C16:0), EC 6.2.1.3
   ATP + CoA + H+ + fa6 => PPi + AMP + Iso-C16:0 CoA  (cytosol)

358. fatty-acid--CoA ligase (anteiso-C17:0), EC 6.2.1.3
   ATP + CoA + H+ + fa12 => PPi + AMP + Anteiso-C17:0 CoA  (cytosol)

359. fatty-acid--CoA ligase (Iso-C17:0), EC 6.2.1.3
   ATP + CoA + H+ + fa11 => PPi + AMP + Iso-C17:0 CoA  (cytosol)

360. 3-dehydroquinate dehydratase
   5-Dehydroquinate => H2O + 5-Dehydroshikimate  (cytosol)

361. Shikimate:NADP+ 5-oxidoreductase, EC 1.1.1.25
   NADPH + H+ + 5-Dehydroshikimate => NADP + Shikimate  (cytosol)

362. S-Adenosyl-L-methionine:tRNA (guanine-N1-)-methyltransferase, EC 2.1.1.31
   S-Adenosyl-L-methionine + tRNA guanine => S-Adenosyl-homocysteine + H+ + tRNA containing N1-methylguanine  (cytosol)

363. S-Adenosyl-L-methionine:tRNA (guanine-N7-)-methyltransferase, EC 2.1.1.33
   S-Adenosyl-L-methionine + tRNA guanine => S-Adenosyl-homocysteine + tRNA containing N7-methylguanine  (cytosol)

364. 4-(phosphonooxy)threonine:NAD oxidoreductase, EC 1.1.1.262
   NAD + 4-(Phosphonooxy)-threonine <=> NADH + CO2 + 3-Amino-2-oxopropyl phosphate  (cytosol)

365. ferrochelatase
   Fe2+ + Protoporphyrin <=> Heme + 2 H+  (cytosol)

366. 4-oxalmesaconate hydratase, EC 4.2.1.80
   H2O + 4-Carboxy-2-hydroxyhexa-2,4-dienedioate <=> 4-oxalcitromalate  (cytosol)

367. Gly-Cys aminopeptidase, EC 3.4.11.2
   H2O + Gly-Cys => Glycine + L-Cysteine  (cytosol)

368. Gly-Leu aminopeptidase, EC 3.4.11.2
   H2O + Gly-Leu => Glycine + L-Leucine  (cytosol)

369. Gly-Phe aminopeptidase, EC 3.4.11.2
   H2O + Gly-Phe => Glycine + L-Phenylalanine  (cytosol)

370. Gly-Try aminopeptidase, EC 3.4.11.2
   H2O + Gly-Tyr => Glycine + L-Tyrosine  (cytosol)

371. 3-Hydroxybutyryl-CoA-hydratase
   H2O + Crotonyl-CoA <=> 3-Hydroxybutyryl-CoA  (cytosol)

372. 3-Hydroxybutyryl-CoA-reductase
   NAD + 3-Hydroxybutyryl-CoA <=> NADH + H+ + Acetoacetyl-CoA  (cytosol)

373. D-lactate dehydrogenase, EC 1.1.2.4
   D-Lactate + Menaquinone 7 => Pyruvate + mql7  (cytosol)

374. D-lactate dehydrogenase, EC 1.1.2.4
   D-Lactate + methylmenaquinone 7 => Pyruvate + methymenaquinol 7  (cytosol)

375. Peptidoglycan subunit synthesis
   2 Undecaprenyl-diphospho-N-acetylmuramoyl--N-acetylglucosamine-L-ala-D-glu-meso-2-6-diaminopimeloyl-D-ala-D-ala => 2 H+ + 2 Bactoprenyl diphosphate + two linked disacharide pentapeptide murein units (uncrosslinked, middle of chain)  (cytosol)

376. ATP:N-acetyl-D-glucosamine 1-phosphotransferase, EC 2.7.1.162
   ATP + N-Acetyl-D-glucosamine <=> ADP + N-Acetyl-D-glucosamine1-phosphate  (cytosol)

377. [enzyme]-S-sulfanylcysteine:tRNA-uridine sulfurtransferase(ATP-hydrolysing), EC 2.8.1.4
   ATP + tRNA uridine + C15812 <=> PPi + AMP + C15811 + tRNA containing s2U  (cytosol)

378. Alditol:NAD+ 1-oxidoreductase, EC 1.1.1.21
   NADH + H+ + Aldose => NAD + Alditol  (cytosol)

379. Alditol:NADP+ 1-oxidoreductase, EC 1.1.1.21
   NADP + Alditol <=> NADPH + H+ + Aldose  (cytosol)

380. indolepyruvate ferredoxin oxidoreductase (hydroxyphenylpyvurate)
   CoA + p-hydroxyphenylpyruvate + 2 ferredoxin (oxidized) 2[4Fe-4S] <=> CO2 + H+ + 4-Hydroxyphenylacetyl-CoA + 2 ferredoxin (reduced) 2[4Fe-4S]  (cytosol)

381. Ech Hydrogenase
   ferredoxin (reduced) 2[4Fe-4S] <=> ferredoxin (oxidized) 2[4Fe-4S]  (cytosol)